AGORA2 Flavonifractor plautii ATCC 29863: Phenylalanine metabolism
Organism: Flavonifractor plautii ATCC 29863
11 reactions and 16 genes.

1. chorismate synthase (CHORS), EC 4.2.3.5
   5-O-(1-Carboxyvinyl)-3-phosphoshikimate -> chorismate + hydrogenphosphate  (cytosol)
   Genes: 411475.3.3206_9.peg

2. 3-deoxy-D-arabino-heptulosonate 7-phosphate synthetase (DDPA), EC 4.1.2.15
   D-Erythrose 4-phosphate + Water + Phosphoenolpyruvate -> 2-Dehydro-3-deoxy-D-arabino-heptonate 7-phosphate + hydrogenphosphate  (cytosol)
   Genes: (g.26645.CDS.3200 or g.26645.CDS.1670) and unknown genes

3. 3-dehydroquinate synthase (DHQS), EC 4.2.3.4
   2-Dehydro-3-deoxy-D-arabino-heptonate 7-phosphate -> 3-Dehydroquinate + hydrogenphosphate  (cytosol)
   Genes: g.26645.CDS.3305

4. 3-dehydroquinate dehydratase, irreversible (DHQTi), EC 4.2.1.10
   3-Dehydroquinate -> 3-Dehydroshikimate + Water  (cytosol)
   Genes: g.26645.CDS.3044

5. shikimate dehydrogenase (SHK3Dr), EC 1.1.1.25
   3-Dehydroshikimate + proton + Nicotinamide adenine dinucleotide phosphate - reduced <-> Nicotinamide adenine dinucleotide phosphate + Shikimate  (cytosol)
   Genes: g.26645.CDS.3442

6. shikimate kinase (SHKK), EC 2.7.1.71
   ATP + Shikimate -> ADP + proton + Shikimate 5-phosphate  (cytosol)
   Genes: 411475.3.3025_1.peg or 411475.3.3203_1.peg

7. L-arogenate:2-oxoglutarate aminotransferase (LARGNAT), EC 2.6.1.57
   L-Arogenate + Oxaloacetate <-> L-aspartate + Prephenate  (cytosol)
   Genes: 411475.3.1131_21.peg or 411475.3.1783_21.peg or 411475.3.3130_20.peg or 411475.3.3749_21.peg or 411475.3.678_21.peg

8. prephenate dehydratase (PPNDH), EC 4.2.1.51
   proton + Prephenate -> Carbon dioxide + Water + keto-phenylpyruvate  (cytosol)
   Genes: 411475.3.3204_13.peg

9. Phenylalanine Transaminase (PHETA1), EC 2.6.1.1, 2.6.1.42, 2.6.1.5, 2.6.1.57, 2.6.1.58, 2.6.1.9
   2-Oxoglutarate + L-phenylalanine <-> L-glutamate + keto-phenylpyruvate  (cytosol)
   Genes: 411475.3.1131_21.peg or 411475.3.1783_21.peg or 411475.3.3130_20.peg or 411475.3.3749_21.peg or 411475.3.678_21.peg

10. 2-oxopent-4-enoate hydratase (OP4ENH), EC 4.2.1.80
   Water + 2-Oxopent-4-enoate -> 4-Hydroxy-2-oxopentanoate  (cytosol)
   Genes: g.26645.CDS.435

11. 4-hydroxy-2-oxopentanoate aldolase (HOPNTAL), EC 4.1.3.39
   4-Hydroxy-2-oxopentanoate -> Acetaldehyde + Pyruvate  (cytosol)
   Genes: g.26645.CDS.126 or g.26645.CDS.126